# Phosphotransferase system (PTS) - Cupriavidus sp. DF5525
KEGG pathway cupd02060
Organism: Cupriavidus sp. DF5525 (Prokaryotes > Bacteria > Betaproteobacteria > Cupriavidus)
Genes are placed on KEGG's reference pathway by orthology. The organism may not use every step.
Only part of this genome's gene assignments is listed here.
Class: Environmental Information Processing > Membrane transport

Interactions and regulation (reference wiring, genes placed by orthology):
Nitrogen is linked to ptsN (relation type not given).

Genes:
ptsN (ABNX08_001790): nitrogen PTS system EIIA component [K02806; EC 2.7.1.-]
ptsP (ABNX08_001495): phosphoenolpyruvate-protein phosphotransferase (PTS system enzyme I) [K08483; EC 2.7.3.9]
